One subsystem of R_gnavus (DriesClose/Validation-PaRMMoSaHN), a genome-scale metabolic model of an organism or community that the file does not name: 3 reactions and 3 genes.

reaction | equation | compartment | EC | gene rule | PMID
L-Phenylalanine:2-oxoglutarate aminotransferase | 2-Oxoglutarate + L-Phenylalanine <=> L-Glutamate + Phenylpyruvate | cytosol | 2.6.1.1, 2.6.1.57, 2.6.1.27 | BPNJPA_09290 or BPNJPA_14310 | -
(S)-Lactate:NAD+ oxidoreductase | NAD + L-Lactate <=> H+ + Pyruvate + NADH | cytosol | 1.1.1.27 | BPNJPA_02270 | -
3-Mercaptolactate:NAD+ oxidoreductase | NAD + 3-Mercaptolactate <=> H+ + NADH + Mercaptopyruvate | cytosol | 1.1.1.27 | BPNJPA_02270 | -

Subsystem: L-histidine degradation V